Cardiolipin Biosynthesis CL(i-13:0/a-25:0/18:2(9Z,11Z)/i-14:0) (SMP0056568, PW057486)

Organism: Homo sapiens
Category: Disease

Summary
Cardiolipin (CL) is an important component of the inner mitochondrial membrane where it constitutes about 20% of the total lipid composition. It is essential for the optimal function of numerous enzymes that are involved in mitochondrial energy metabolism. (Wikipedia) Cardiolipin biosynthesis occurs mainly in the mitochondria, but there also exists an alternative synthesis route for CDP-diacylglycerol that takes place in the endoplasmic reticulum. This second route may supplement this pathway. All membrane-localized enzymes are coloured dark green in the image. First, dihydroxyacetone phosphate (or glycerone phosphate) from glycolysis is used by the cytosolic enzyme glycerol-3-phosphate dehydrogenase [NAD(+)] to synthesize sn-glycerol 3-phosphate. Second, the mitochondrial outer membrane enzyme glycerol-3-phosphate acyltransferase esterifies an acyl-group to the sn-1 position of sn-glycerol 3-phosphate to form 1-acyl-sn-glycerol 3-phosphate (lysophosphatidic acid or LPA). Third, the enzyme 1-acyl-sn-glycerol-3-phosphate acyltransferase converts LPA into phosphatidic acid (PA or 1,2-diacyl-sn-glycerol 3-phosphate) by esterifying an acyl-group to the sn-2 position of the glycerol backbone. PA is then transferred to the inner mitochondrial membrane to continue cardiolipin synthesis. Fourth, magnesium-dependent phosphatidate cytidylyltransferase catalyzes the conversion of PA into CDP-diacylglycerol. Fifth, CDP-diacylglycerol--glycerol-3-phosphate 3-phosphatidyltransferase synthesizes phosphatidylglycerophosphate (PGP). Sixth, phosphatidylglycerophosphatase and protein-tyrosine phosphatase dephosphorylates PGP to form phosphatidylglycerol (PG). Last, cardiolipin synthase catalyzes the synthesis of cardiolipin by transferring a phosphatidyl group from a second CDP-diacylglycerol to PG. It requires a divalent metal cation cofactor. Newly synthesized cardiolipins undergo remodeling, a process carried out by the enzyme tafazzin. A mutated tafazzin gene disrupts this post-synthetic remodeling and causes Barth syndrome (BTHS), an X-linked human disease (PMID: 16973164). BTHS patients seem to lack acyl specificity and consequently, many potential cardiolipin species can exist (PMID: 16226238).

Steps
1. NADH + Dihydroxyacetone phosphate + Hydrogen Ion => NAD + Glycerol 3-phosphate; catalyst: Glycerol-3-phosphate dehydrogenase [NAD(+)], cytoplasmic (GPD1)
2. Isotridecanoyl-CoA + Glycerol 3-phosphate => Coenzyme A + LPA(i-13:0/0:0); catalyst: Glycerol-3-phosphate acyltransferase 1, mitochondrial (GPAM)
3. LPA(i-13:0/0:0) + Anteisopentacosanoyl-CoA => Coenzyme A + PA(i-13:0/a-25:0); catalyst: 1-acyl-sn-glycerol-3-phosphate acyltransferase epsilon (AGPAT5)
4. Cytidine triphosphate + PA(i-13:0/a-25:0) => CDP-DG(i-13:0/a-25:0) + Pyrophosphate; catalyst: Phosphatidate cytidylyltransferase 2 (CDS2); EC 2.7.7.41
5. CDP-DG(i-13:0/a-25:0) + Glycerol 3-phosphate => Cytidine monophosphate + PGP(i-13:0/a-25:0); catalyst: CDP-diacylglycerol--glycerol-3-phosphate 3-phosphatidyltransferase, mitochondrial (PGS1); EC 2.7.8.5
6. Water + PGP(i-13:0/a-25:0) => PG(i-13:0/a-25:0) + Phosphate; catalyst: Phosphatidylglycerophosphatase and protein-tyrosine phosphatase 1 (PTPMT1)
7. CDP-DG(18:2(9Z,11Z)/i-14:0) + PG(i-13:0/a-25:0) => Cytidine monophosphate + CL(i-13:0/a-25:0/18:2(9Z,11Z)/i-14:0); catalyst: Cardiolipin synthase (CRLS1)

Linked pathways
Glycolysis via Dihydroxyacetone phosphate

Proteins
Phosphatidate cytidylyltransferase 2 (CDS2, O95674); Cardiolipin synthase (CRLS1, Q9UJA2); CDP-diacylglycerol--glycerol-3-phosphate 3-phosphatidyltransferase, mitochondrial (PGS1, Q32NB8); Glycerol-3-phosphate acyltransferase 1, mitochondrial (GPAM, Q9HCL2); Glycerol-3-phosphate dehydrogenase [NAD(+)], cytoplasmic (GPD1, P21695); Phosphatidylglycerophosphatase and protein-tyrosine phosphatase 1 (PTPMT1, Q8WUK0); 1-acyl-sn-glycerol-3-phosphate acyltransferase epsilon (AGPAT5, Q9NUQ2)

Metabolites
Anteisopentacosanoyl-CoA; CDP-DG(18:2(9Z,11Z)/i-14:0); CDP-DG(i-13:0/a-25:0); CL(i-13:0/a-25:0/18:2(9Z,11Z)/i-14:0); Coenzyme A; Cytidine monophosphate; Cytidine triphosphate; Dihydroxyacetone phosphate; Glycerol 3-phosphate; Hydrogen Ion; Isotridecanoyl-CoA; LPA(i-13:0/0:0); NAD; NADH; PA(i-13:0/a-25:0); PG(i-13:0/a-25:0); PGP(i-13:0/a-25:0); Phosphate; Pyrophosphate; Water

References
PMID 16678169, PMID 21173190, PMID 22409430, PMID 18238778, PMID 16460752, PMID 24549054, PMID 7772607, PMID 14702039, PMID 17974005